# Alanine, aspartate and glutamate metabolism - Sphingobium sp. RSMS
KEGG pathway sprs00250
Organism: Sphingobium sp. RSMS (Prokaryotes > Bacteria > Alphaproteobacteria > Sphingobium)
Projected from a reference pathway through KEGG orthologs, so not all of it need apply to this organism.
Class: Metabolism > Amino acid metabolism

Reactions
* Succinate semialdehyde => Succinate. Succinate semialdehyde + NAD+ + H2O <=> Succinate + NADH + H+ (R00713, EC 1.2.1.16). Catalysed by succinate-semialdehyde dehydrogenase / glutarate-semialdehyde dehydrogenase: EGM87_18890, EGM87_20665.
* Succinate semialdehyde => Succinate. Succinate semialdehyde + NADP+ + H2O <=> Succinate + NADPH + H+ (R00714, EC 1.2.1.16, 1.2.1.79). Catalysed by succinate-semialdehyde dehydrogenase / glutarate-semialdehyde dehydrogenase: EGM87_18890, EGM87_20665.
* L-Glutamate <=> Ammonia + 2-Oxoglutarate. L-Glutamate + NAD+ + H2O <=> 2-Oxoglutarate + Ammonia + NADH + H+ (R00243, EC 1.4.1.2). Catalysed by glutamate dehydrogenase: EGM87_10615.
* L-Glutamate <=> Ammonia + 2-Oxoglutarate. L-Glutamate + NADP+ + H2O <=> 2-Oxoglutarate + Ammonia + NADPH + H+ (R00248, EC 1.4.1.13). Catalysed by glutamate synthase (NADPH) large chain: gltB (EGM87_15780); glutamate synthase (NADPH) small chain: EGM87_15790.
* L-Glutamine + 2-Oxoglutarate => L-Glutamate. 2 L-Glutamate + NADP+ <=> L-Glutamine + 2-Oxoglutarate + NADPH + H+ (R00114, EC 1.4.1.13). Catalysed by glutamate synthase (NADPH) large chain: gltB; glutamate synthase (NADPH) small chain: EGM87_15790.
* L-Glutamate => L-Glutamine. ATP + L-Glutamate + Ammonia <=> ADP + Orthophosphate + L-Glutamine (R00253, EC 6.3.1.2). Catalysed by glutamine synthetase: glnA (EGM87_07280).
* L-Glutamine => Ammonia + L-Glutamate. L-Glutamine + H2O <=> L-Glutamate + Ammonia (R00256, EC 3.5.1.2, 6.3.5.5). Catalysed by glutaminase: EGM87_04305; carbamoyl-phosphate synthase large subunit: carB (EGM87_03755), EGM87_13670; carbamoyl-phosphate synthase small subunit: carA (EGM87_03740); phosphoribosylformylglycinamidine synthase subunit PurQ / glutaminase: purQ (EGM87_03410).
* L-Glutamine => Carbamoyl phosphate. 2 ATP + L-Glutamine + HCO3- + H2O <=> 2 ADP + Orthophosphate + L-Glutamate + Carbamoyl phosphate (R00575, EC 6.3.5.5). Catalysed by carbamoyl-phosphate synthase large subunit: carB, EGM87_13670; carbamoyl-phosphate synthase small subunit: carA.
* L-Glutamine => D-Glucosamine 6-phosphate. L-Glutamine + D-Fructose 6-phosphate <=> L-Glutamate + D-Glucosamine 6-phosphate (R00768, EC 2.6.1.16). Catalysed by glutamine---fructose-6-phosphate transaminase (isomerizing): glmS (EGM87_01415).
* L-Glutamine => 5-Phosphoribosylamine. 5-Phosphoribosylamine + Diphosphate + L-Glutamate <=> L-Glutamine + 5-Phospho-alpha-D-ribose 1-diphosphate + H2O (R01072, EC 2.4.2.14). Catalysed by amidophosphoribosyltransferase: purF (EGM87_06325).
* (S)-1-Pyrroline-5-carboxylate <=> L-Glutamate. (S)-1-Pyrroline-5-carboxylate + NAD+ + 2 H2O <=> L-Glutamate + NADH + H+ (R00707, EC 1.2.1.88). Catalysed by RHH-type transcriptional regulator, proline utilization regulon repressor / proline dehydrogenase / delta 1-pyrroline-5-carboxylate dehydrogenase: putA (EGM87_18730).
* (S)-1-Pyrroline-5-carboxylate <=> L-Glutamate. (S)-1-Pyrroline-5-carboxylate + NADP+ + 2 H2O <=> L-Glutamate + NADPH + H+ (R00708, EC 1.2.1.88). Catalysed by RHH-type transcriptional regulator, proline utilization regulon repressor / proline dehydrogenase / delta 1-pyrroline-5-carboxylate dehydrogenase: putA.
* Pyruvate => L-Alanine. L-Alanine + NAD+ + H2O <=> Pyruvate + Ammonia + NADH + H+ (R00396, EC 1.4.1.1). Catalysed by alanine dehydrogenase: ald (EGM87_17725).
* L-Aspartate <=> Oxaloacetate. L-Aspartate + 2-Oxoglutarate <=> Oxaloacetate + L-Glutamate (R00355, EC 2.6.1.1). Catalysed by aspartate aminotransferase: EGM87_18125.
* L-Aspartate => Oxaloacetate. L-Aspartate + H2O + Oxygen <=> Oxaloacetate + Ammonia + Hydrogen peroxide (R00357, EC 1.4.3.16). Catalysed by L-aspartate oxidase: nadB (EGM87_11380).
* L-Asparagine => L-Aspartate. L-Asparagine + H2O <=> L-Aspartate + Ammonia (R00485, EC 3.5.1.1). Catalysed by L-asparaginase: EGM87_00860; L-asparaginase / beta-aspartyl-peptidase: EGM87_20585.
* L-Aspartate <=> D-Aspartate (R00491, EC 5.1.1.13). Catalysed by aspartate racemase: EGM87_00890.
* L-Aspartate <=> L-Asparagine. ATP + L-Aspartate + L-Glutamine + H2O <=> AMP + Diphosphate + L-Asparagine + L-Glutamate (R00578, EC 6.3.5.4). Catalysed by asparagine synthase (glutamine-hydrolysing): EGM87_02090.
* L-Aspartate => N6-(1,2-Dicarboxyethyl)-AMP. GTP + IMP + L-Aspartate <=> GDP + Orthophosphate + N6-(1,2-Dicarboxyethyl)-AMP (R01135, EC 6.3.4.4). Catalysed by adenylosuccinate synthase: EGM87_15605.
* N6-(1,2-Dicarboxyethyl)-AMP => Fumarate. N6-(1,2-Dicarboxyethyl)-AMP <=> Fumarate + AMP (R01083, EC 4.3.2.2). Catalysed by adenylosuccinate lyase: purB (EGM87_08370).
* L-Aspartate => N-Carbamoyl-L-aspartate. Carbamoyl phosphate + L-Aspartate <=> Orthophosphate + N-Carbamoyl-L-aspartate (R01397, EC 2.1.3.2). Catalysed by aspartate carbamoyltransferase catalytic subunit: EGM87_00525.
* L-Aspartate => N-(L-Arginino)succinate. ATP + L-Citrulline + L-Aspartate <=> AMP + Diphosphate + N-(L-Arginino)succinate (R01954, EC 6.3.4.5). Catalysed by argininosuccinate synthase: EGM87_16635.
* N-(L-Arginino)succinate => Fumarate. N-(L-Arginino)succinate <=> Fumarate + L-Arginine (R01086, EC 4.3.2.1). Catalysed by argininosuccinate lyase: argH (EGM87_11170).

Compounds on the reference map, across all species
Ammonia; Pyruvate; L-Glutamate; 2-Oxoglutarate; Oxaloacetate; L-Alanine; Succinate; L-Aspartate; L-Glutamine; Fumarate; L-Asparagine; Citrate; Carbamoyl phosphate; Succinate semialdehyde; 4-Aminobutanoate; D-Glucosamine 6-phosphate; D-Aspartate; N-Carbamoyl-L-aspartate; 2-Oxoglutaramate; N-Acetyl-L-aspartate; 2-Oxosuccinamate; 5-Phosphoribosylamine; N-(L-Arginino)succinate; N6-(1,2-Dicarboxyethyl)-AMP; (S)-1-Pyrroline-5-carboxylate; N-Acetylaspartylglutamate; beta-Citryl-L-glutamate; N-Acetylaspartylglutamylglutamate

Related pathways
* Glycolysis / Gluconeogenesis; Citrate cycle (TCA cycle); Arginine biosynthesis; Purine metabolism; Pyrimidine metabolism; Glycine, serine and threonine metabolism; Monobactam biosynthesis; Lysine biosynthesis; Arginine and proline metabolism; Histidine metabolism; beta-Alanine metabolism; Cyanoamino acid metabolism; D-Amino acid metabolism; Glutathione metabolism; Amino sugar and nucleotide sugar metabolism; Pyruvate metabolism; Glyoxylate and dicarboxylate metabolism; Butanoate metabolism; C5-Branched dibasic acid metabolism; Nicotinate and nicotinamide metabolism; Pantothenate and CoA biosynthesis; Porphyrin metabolism; Nitrogen metabolism
